faecalibacterium_taiwanense (brovolia/bacmodel): L-alanine biosynthesis I
Organism: Faecalibacterium taiwanense
3 reactions and 1 gene.

reaction | equation | compartment | EC | gene rule | PMID
L-Leucine:2-oxoglutarate aminotransferase | 2-Oxoglutarate + L-Leucine <=> L-Glutamate + 4MOP | cytosol | 2.6.1.42 | scaffold4_size319973_276 | -
L-Valine:2-oxoglutarate aminotransferase | 2-Oxoglutarate + L-Valine <=> L-Glutamate + 3-Methyl-2-oxobutanoate | cytosol | 2.6.1.42 | scaffold4_size319973_276 | -
L-Isoleucine:2-oxoglutarate aminotransferase | 2-Oxoglutarate + L-Isoleucine <=> L-Glutamate + 3MOP | cytosol | 2.6.1.42 | scaffold4_size319973_276 | -